A KEGG organism pathway
Organism: Kutzneria albida (Prokaryotes > Bacteria > Actinomycetota > Kutzneria)
Derived from the reference map by orthology, which does not show that the pathway is active here.

## Reaction sequence 1
1) Nitrate => Nitrite. Nitrite + Acceptor + H2O <=> Nitrate + Reduced acceptor (R00798, EC 1.7.99.-). Catalysed by assimilatory nitrate reductase electron transfer subunit: KALB_1010, KALB_1768; assimilatory nitrate reductase catalytic subunit: KALB_1769.
2) Nitrite => Ammonia. Ammonia + 3 NAD+ + 2 H2O <=> Nitrite + 3 NADH + 3 H+ (R00787, EC 1.7.1.15). Catalysed by nitrite reductase (NADH) large subunit: KALB_1012; nitrite reductase (NADH) small subunit: KALB_1013.

This pathway is Nitrogen cycle - Kutzneria albida.
KEGG pathway kal01310
Class: Pathway map

This map is essentially the same as map00910 Nitrogen metabolism, but an emphasis here is how chemical compounds are transformed as a biogeochemical cycle and how different microorganisms are involved in specific transformation processes represented by KEGG module M numbers. They include: nitrogen fixation of converting atmospheric nitrogen to ammonia by diazotrophs, such as Rhizobium and Klebsiella, nitrification or oxidation of ammonia to nitrite and nitrate by denitrifying bacteria, such as Nitrosospira, denitrification or reduction of nitrate ultimately to molecular nitrogen by denitrifying bacteria, such as Pseudomonas, dissimilatory nitrate reduction from nitrate to ammonia by many bacteria including Enterobacteria, and annamox or anaerobic ammonium oxidation for conversion of nitrite and ammonium ion directly to molecular nitrogen by certain Planctomycetota. In the nitrogen cycle, eukaryotes are involved only in the energy-consuming assimilatory nitrate reduction. More details of organism groups responsible for each transformation step can be viewed from Taxonomy mapping.
